phospholipid biosynthesis CL(16:0/19:0cycv8c/17:0cycw7c/19:0cycv8c) (PW001401)

Organism: Escherichia coli K-12 MG1655
Source: ECMDB

Proteins
1-acyl-sn-glycerol-3-phosphate acyltransferase (plsC, b3018, P26647); Acyl carrier protein (acpP, b1094, P0A6A8); CDP-diacylglycerol--glycerol-3-phosphate 3-phosphatidyltransferase (pgsA, b1912, P0ABF8); CDP-diacylglycerol--serine O-phosphatidyltransferase (pssA, b2585, P23830); Cardiolipin synthase C (clsC, b1046, P75919); Glycerol-3-phosphate acyltransferase (plsB, b4041, P0A7A7); Glycerol-3-phosphate dehydrogenase [NAD(P)+] (gpsA, b3608, P0A6S7); Phosphatidate cytidylyltransferase (cdsA, b0175, P0ABG1); Phosphatidylglycerophosphatase A (pgpA, b0418, P18200); Phosphatidylglycerophosphatase B (pgpB, b1278, P0A924)

Metabolites
CDP-DG(19:1(9Z)/18:1(9Z)); CL(16:0/19:0cycv8c/17:0cycw7c/19:0cycv8c); Carbon dioxide; Coenzyme A; Cytidine monophosphate; Cytidine triphosphate; DG(19:1(9Z)/18:1(9Z)/0:0); Dihydroxyacetone phosphate; Ethanolamine; Glycerol 3-phosphate; Hydrogen ion; L-Serine; LPA(18:1(9Z)/0:0); NADP; NADPH; Octadecenoyl-CoA (N-C18:1CoA); PE(19:iso/19:iso); PG(16:0/17:0cycw7c); PGP(16:0/16:0); PGP(16:0/16:1(9Z)); PS(16:0/18:0); PS(19:iso/19:iso); Phosphate; Pyrophosphate; Stearoyl-CoA; Water

Reactions of these enzymes among the pathway's metabolites
1. Dihydroxyacetone phosphate + Hydrogen Ion + NADPH => NADP + Glycerol 3-phosphate; enzyme: Glycerol-3-phosphate dehydrogenase [NAD(P)+] (gpsA)
2. DG(19:1(9Z)/18:1(9Z)/0:0) + Hydrogen Ion + Cytidine triphosphate => Pyrophosphate + CDP-DG(19:1(9Z)/18:1(9Z)); enzyme: Phosphatidate cytidylyltransferase (cdsA)
3. CDP-DG(19:1(9Z)/18:1(9Z)) + Glycerol 3-phosphate => PGP(16:0/16:0) + Cytidine monophosphate + Hydrogen Ion; enzyme: CDP-diacylglycerol--glycerol-3-phosphate 3-phosphatidyltransferase (pgsA)
4. CDP-DG(19:1(9Z)/18:1(9Z)) + L-Serine => PS(16:0/18:0) + Cytidine monophosphate + Hydrogen Ion; enzyme: CDP-diacylglycerol--serine O-phosphatidyltransferase (pssA)